A KEGG organism pathway
Organism: Myroides sp. ZB35 (Prokaryotes > Bacteria > Bacteroidota > Myroides)
Genes are placed on KEGG's reference pathway by orthology. The organism may not use every step.

Reactions:
Malonyl-CoA + Acyl-carrier protein => Malonyl-[acyl-carrier protein]. Malonyl-CoA + Acyl-carrier protein <=> CoA + Malonyl-[acyl-carrier protein] (R01626, EC 2.3.1.39). Catalysed by [acyl-carrier-protein] S-malonyltransferase: BK054_08495.

Other genes on the map:
BK054_04550: acyl-ACP desaturase [K03921; EC 1.14.19.2, 1.14.19.11, 1.14.19.26]

Compounds on the reference map, across all species:
Acetyl-CoA; D-Glucose; Malonyl-CoA; Acyl-carrier protein; alpha,alpha-Trehalose; Malonyl-[acyl-carrier protein]; Long-chain acyl-CoA; Apo-[acyl-carrier protein]; Long-chain acyl-[acyl-carrier protein]; Very-long-chain acyl-CoA; Glucose monomycolate; Very-long-chain alpha-carboxyacyl-CoA; Long-chain 3-oxoacyl-[acyl-carrier protein]; Long-chain (3R)-3-hydroxyacyl-[acyl-carrier protein]; Long-chain trans-2-enoyl-[acyl-carrier protein]; Very-long-chain acyl-[acyl-carrier protein]; Very-long-chain 3-oxoacyl-[acyl-carrier protein]; Very-long-chain (3R)-3-hydroxyacyl-[acyl-carrier protein]; Very-long-chain trans-2-enoyl-[acyl-carrier protein]; Ultra-long-chain mono-unsaturated acyl-[acyl-carrier protein]; Ultra-long-chain mono-unsaturated 3-oxo-fatty acyl-[acyl-carrier protein]; Ultra-long-chain mono-unsaturated (3R)-3-hydroxyacyl-[acyl-carrier protein]; Ultra-long-chain mono-unsaturated trans-2-enoyl-[acyl-carrier protein]; Ultra-long-chain di-unsaturated acyl-[acyl-carrier protein]; Ultra-long-chain di-unsaturated 3-oxo-fatty acyl-[acyl-carrier protein]; Ultra-long-chain di-unsaturated (3R)-3-hydroxyacyl-[acyl-carrier protein]; Ultra-long-chain di-unsaturated trans-2-enoyl-[acyl-carrier protein]; Meromycolic acid; Meromycoloyl-[acp Pks13]; Trehalose mycolic-beta-ketoester; Trehalose monomycolate; Trehalose dimycolate; Mycolic acid; mAGP

The pathway described above: Mycolic acid biosynthesis - Myroides sp. ZB35
KEGG pathway myz00074
Class: Metabolism > Lipid metabolism

Mycolic acids are alpha-alkyl, beta-hydroxy long-chain fatty acids, which are essential components of the cell walls of mycobacteria and related bacteria such as Nocardia and Rhodococcus. The structures of mycolic acids are composed of a meromycolic chain and an alpha-branch. Functional groups and carbon chain lengths vary depending on the genus, species and strain levels of bacteria. Corynebacteria also synthesize mycolic acids, called corynomycolic acids, which are shorter and less modified than mycobacterial mycolic acids. In mycobacteria, the biosynthetic pathway starts with de novo synthesis and elongation of fatty acids by FAS I and FAS II, respectively. FAS II products undergo further elongation, desaturation and modification to produce meromycolic acids, while carboxylation of very-long-chain acyl-CoA further elongated by FAS I yields carboxyacyl-CoA (alpha-branch). Mycolic beta-ketoester formed by condensation of the activated meromycolic chain and the carboxylated acyl chain, upon reduction, leads to the mature mycolate, TMM (trehalose monomycolate). Mycolyltransferase (Ag85) then catalyzes the transfer of a mycolate from TMM to the cell wall arabinogalactan and to other TMMs to form mAGP and TDM (trehalose dimycolate), respectively.

Related pathways:
Fatty acid biosynthesis; Starch and sucrose metabolism
